Purine metabolism - Coxiella burnetii Dugway 5J108-111
KEGG pathway cbd00230
Organism: Coxiella burnetii Dugway 5J108-111 (Prokaryotes > Bacteria > other Gammaproteobacteria > Coxiella)
The steps and any description are KEGG's general ones. This genome's genes are matched to them by orthology.
Class: Metabolism > Nucleotide metabolism

## Guanine ribonucleotide biosynthesis, IMP => GDP,GTP (module M00050, complete in this genome)
1. IMP => Xanthosine 5'-phosphate. IMP + NAD+ + H2O <=> Xanthosine 5'-phosphate + NADH + H+ (R01130, EC 1.1.1.205). Catalysed by IMP dehydrogenase: guaB (CBUD_1431).
2. Xanthosine 5'-phosphate => GMP. ATP + Xanthosine 5'-phosphate + Ammonia <=> AMP + Diphosphate + GMP (R01230, EC 6.3.5.2). Catalysed by GMP synthase (glutamine-hydrolysing): CBUD_0817, guaA (CBUD_1430). Alternatively: ATP + Xanthosine 5'-phosphate + L-Glutamine + H2O <=> AMP + Diphosphate + GMP + L-Glutamate (R01231, EC 6.3.5.2). Catalysed by GMP synthase (glutamine-hydrolysing): CBUD_0817, guaA.
3. GMP <=> GDP. ATP + GMP <=> ADP + GDP (R00332, EC 2.7.4.8). Catalysed by guanylate kinase: gmk (CBUD_1780).
4. GDP <=> GTP. ATP + GDP <=> ADP + GTP (R00330, EC 2.7.4.6). Catalysed by nucleoside-diphosphate kinase: ndk (CBUD_1342).

## Adenine ribonucleotide biosynthesis, IMP => ADP,ATP (module M00049, complete in this genome)
1. IMP => N6-(1,2-Dicarboxyethyl)-AMP. GTP + IMP + L-Aspartate <=> GDP + Orthophosphate + N6-(1,2-Dicarboxyethyl)-AMP (R01135, EC 6.3.4.4). Catalysed by adenylosuccinate synthase: purA (CBUD_1049).
2. N6-(1,2-Dicarboxyethyl)-AMP => AMP. N6-(1,2-Dicarboxyethyl)-AMP <=> Fumarate + AMP (R01083, EC 4.3.2.2). Catalysed by adenylosuccinate lyase: purB (CBUD_0889).
3. AMP <=> ADP. ATP + AMP <=> 2 ADP (R00127, EC 2.7.4.3). Catalysed by adenylate kinase: adk (CBUD_1620).
4. ADP <=> ATP. ATP + NDP <=> ADP + Nucleoside triphosphate (R00331, EC 2.7.4.6). Catalysed by nucleoside-diphosphate kinase: ndk.

## Deoxyribonucleotide biosynthesis, ADP/GDP/CDP/UDP => dATP/dGTP/dCTP/dUTP (module M00053, complete in this genome)
1. ADP => dADP. dADP + Thioredoxin disulfide + H2O <=> Thioredoxin + ADP (R02017, EC 1.17.4.1). Catalysed by ribonucleoside-diphosphate reductase alpha chain: CBUD_0436; ribonucleoside-diphosphate reductase beta chain: CBUD_0435.
2. dADP <=> dATP. ATP + dADP <=> ADP + dATP (R01137, EC 2.7.4.6). Catalysed by nucleoside-diphosphate kinase: ndk.
3. New starting compound: GDP => dGDP. dGDP + Thioredoxin disulfide + H2O <=> GDP + Thioredoxin (R02019, EC 1.17.4.1). Catalysed by ribonucleoside-diphosphate reductase alpha chain: CBUD_0436; ribonucleoside-diphosphate reductase beta chain: CBUD_0435.
4. dGDP <=> dGTP. ATP + dGDP <=> ADP + dGTP (R01857, EC 2.7.4.6). Catalysed by nucleoside-diphosphate kinase: ndk.
5. New starting compound: CDP => dCDP. dCDP + Thioredoxin disulfide + H2O <=> Thioredoxin + CDP (R02024, EC 1.17.4.1). Catalysed by ribonucleoside-diphosphate reductase alpha chain: CBUD_0436; ribonucleoside-diphosphate reductase beta chain: CBUD_0435.
6. dCDP => dCTP. ATP + dCDP <=> ADP + dCTP (R02326, EC 2.7.4.6). Catalysed by nucleoside-diphosphate kinase: ndk.
7. New starting compound: UDP => dUDP. dUDP + Thioredoxin disulfide + H2O <=> Thioredoxin + UDP (R02018, EC 1.17.4.1). Catalysed by ribonucleoside-diphosphate reductase alpha chain: CBUD_0436; ribonucleoside-diphosphate reductase beta chain: CBUD_0435.
8. dUDP => dUTP. ATP + dUDP <=> ADP + dUTP (R02331, EC 2.7.4.6). Catalysed by nucleoside-diphosphate kinase: ndk.

## De novo purine biosynthesis, PRPP + glutamine => IMP (module M00048, partly present)
1. 5-Phospho-alpha-D-ribose 1-diphosphate + L-Glutamine => 5-Phosphoribosylamine. 5-Phosphoribosylamine + Diphosphate + L-Glutamate <=> L-Glutamine + 5-Phospho-alpha-D-ribose 1-diphosphate + H2O (R01072, EC 2.4.2.14). Catalysed by amidophosphoribosyltransferase: purF (CBUD_0961).
2. 5-Phosphoribosylamine => 5'-Phosphoribosylglycinamide. ATP + 5-Phosphoribosylamine + Glycine <=> ADP + Orthophosphate + 5'-Phosphoribosylglycinamide (R04144, EC 6.3.4.13). Catalysed by phosphoribosylamine---glycine ligase: purD (CBUD_1753).
3. 5'-Phosphoribosylglycinamide => 5'-Phosphoribosyl-N-formylglycinamide. 10-Formyltetrahydrofolate + 5'-Phosphoribosylglycinamide <=> Tetrahydrofolate + 5'-Phosphoribosyl-N-formylglycinamide (R04325, EC 2.1.2.2). Catalysed by phosphoribosylglycinamide formyltransferase 1: purN (CBUD_0264).
4. 5'-Phosphoribosyl-N-formylglycinamide => 2-(Formamido)-N1-(5'-phosphoribosyl)acetamidine. ATP + 5'-Phosphoribosyl-N-formylglycinamide + L-Glutamine + H2O <=> ADP + Orthophosphate + 2-(Formamido)-N1-(5'-phosphoribosyl)acetamidine + L-Glutamate (R04463, EC 6.3.5.3). Catalysed by phosphoribosylformylglycinamidine synthase: purL (CBUD_0643).
5. 2-(Formamido)-N1-(5'-phosphoribosyl)acetamidine => Aminoimidazole ribotide. ATP + 2-(Formamido)-N1-(5'-phosphoribosyl)acetamidine <=> ADP + Orthophosphate + Aminoimidazole ribotide (R04208, EC 6.3.3.1). Catalysed by phosphoribosylformylglycinamidine cyclo-ligase: purM (CBUD_0265).
6. Aminoimidazole ribotide => 5-Carboxyamino-1-(5-phospho-D-ribosyl)imidazole. Reaction R07404. No gene is listed for this step.
7. 5-Carboxyamino-1-(5-phospho-D-ribosyl)imidazole <=> 1-(5-Phospho-D-ribosyl)-5-amino-4-imidazolecarboxylate (R07405, EC 5.4.99.18). Catalysed by 5-(carboxyamino)imidazole ribonucleotide mutase: purE (CBUD_2102).
8. 1-(5-Phospho-D-ribosyl)-5-amino-4-imidazolecarboxylate <=> 1-(5'-Phosphoribosyl)-5-amino-4-(N-succinocarboxamide)-imidazole. ATP + 1-(5-Phospho-D-ribosyl)-5-amino-4-imidazolecarboxylate + L-Aspartate <=> ADP + Orthophosphate + 1-(5'-Phosphoribosyl)-5-amino-4-(N-succinocarboxamide)-imidazole (R04591, EC 6.3.2.6). Catalysed by phosphoribosylaminoimidazole-succinocarboxamide synthase: purC (CBUD_1304).
9. 1-(5'-Phosphoribosyl)-5-amino-4-(N-succinocarboxamide)-imidazole <=> 1-(5'-Phosphoribosyl)-5-amino-4-imidazolecarboxamide. 1-(5'-Phosphoribosyl)-5-amino-4-(N-succinocarboxamide)-imidazole <=> Fumarate + 1-(5'-Phosphoribosyl)-5-amino-4-imidazolecarboxamide (R04559, EC 4.3.2.2). Catalysed by adenylosuccinate lyase: purB.
10. 1-(5'-Phosphoribosyl)-5-amino-4-imidazolecarboxamide => 1-(5'-Phosphoribosyl)-5-formamido-4-imidazolecarboxamide. 10-Formyltetrahydrofolate + 1-(5'-Phosphoribosyl)-5-amino-4-imidazolecarboxamide <=> Tetrahydrofolate + 1-(5'-Phosphoribosyl)-5-formamido-4-imidazolecarboxamide (R04560, EC 2.1.2.3). Catalysed by phosphoribosylaminoimidazolecarboxamide formyltransferase / IMP cyclohydrolase: purH (CBUD_1743).
11. 1-(5'-Phosphoribosyl)-5-formamido-4-imidazolecarboxamide <=> IMP. IMP + H2O <=> 1-(5'-Phosphoribosyl)-5-formamido-4-imidazolecarboxamide (R01127, EC 3.5.4.10). Catalysed by phosphoribosylaminoimidazolecarboxamide formyltransferase / IMP cyclohydrolase: purH.

## Adenine ribonucleotide degradation, AMP => Urate (module M00958, partly present)
1. AMP => IMP. Reaction R00181. No gene is listed for this step.
2. IMP => Inosine. IMP + H2O <=> Inosine + Orthophosphate (R01126, EC 3.1.3.5). Catalysed by 5'-nucleotidase: CBUD_1318; 5'/3'-nucleotidase: surE (CBUD_0329).
3. From the substrate of step 1: AMP => Adenosine. AMP + H2O <=> Adenosine + Orthophosphate (R00183, EC 3.1.3.5). Catalysed by 5'-nucleotidase: CBUD_1318; 5'/3'-nucleotidase: surE.
4. Adenosine => Inosine. Adenosine + H2O <=> Inosine + Ammonia (R01560, EC 3.5.4.4). Catalysed by purine-nucleoside/S-methyl-5'-thioadenosine phosphorylase / adenosine deaminase: CBUD_0770.
5. Inosine <=> Hypoxanthine. Inosine + Orthophosphate <=> Hypoxanthine + alpha-D-Ribose 1-phosphate (R01863, EC 2.4.2.1). Catalysed by purine-nucleoside phosphorylase: xapA (CBUD_0139); purine-nucleoside/S-methyl-5'-thioadenosine phosphorylase / adenosine deaminase: CBUD_0770.
6. Hypoxanthine => Xanthine. Reaction R01768 or R01769. No gene is listed for this step.
7. Xanthine => Urate. Reaction R02103 or R02107. No gene is listed for this step.

## Guanine ribonucleotide degradation, GMP => Urate (module M00959, partly present)
1. GMP => Guanosine. GMP + H2O <=> Guanosine + Orthophosphate (R01227, EC 3.1.3.5). Catalysed by 5'-nucleotidase: CBUD_1318; 5'/3'-nucleotidase: surE.
2. Guanosine <=> Guanine. Guanosine + Orthophosphate <=> Guanine + alpha-D-Ribose 1-phosphate (R02147, EC 2.4.2.1). Catalysed by purine-nucleoside phosphorylase: xapA; purine-nucleoside/S-methyl-5'-thioadenosine phosphorylase / adenosine deaminase: CBUD_0770.
3. Guanine => Xanthine. Guanine + H2O <=> Xanthine + Ammonia (R01676, EC 3.5.4.3). Catalysed by guanine deaminase: CBUD_1461.
4. Xanthine => Urate. Reaction R02103 or R02107. No gene is listed for this step.

## Further reactions
D-Ribose 5-phosphate => 5-Phospho-alpha-D-ribose 1-diphosphate. ATP + D-Ribose 5-phosphate <=> AMP + 5-Phospho-alpha-D-ribose 1-diphosphate (R01049, EC 2.7.6.1). Catalysed by ribose-phosphate pyrophosphokinase: prs (CBUD_0060).
Hypoxanthine => IMP. IMP + Diphosphate <=> Hypoxanthine + 5-Phospho-alpha-D-ribose 1-diphosphate (R01132, EC 2.4.2.8). Catalysed by hypoxanthine phosphoribosyltransferase: CBUD_1176.
Adenine <=> Deoxyadenosine. Deoxyadenosine + Orthophosphate <=> Adenine + 2-Deoxy-D-ribose 1-phosphate (R02557, EC 2.4.2.1). Catalysed by purine-nucleoside phosphorylase: xapA.
dAMP <=> dADP. ATP + dAMP <=> ADP + dADP (R01547, EC 2.7.4.3). Catalysed by adenylate kinase: adk.
dAMP <=> Deoxyadenosine. dAMP + H2O <=> Deoxyadenosine + Orthophosphate (R02088, EC 3.1.3.5). Catalysed by 5'-nucleotidase: CBUD_1318; 5'/3'-nucleotidase: surE.
Deoxyinosine <=> Hypoxanthine. Deoxyinosine + Orthophosphate <=> Hypoxanthine + 2-Deoxy-D-ribose 1-phosphate (R02748, EC 2.4.2.1). Catalysed by purine-nucleoside phosphorylase: xapA.
Adenosine <=> Adenine. Adenosine + Orthophosphate <=> Adenine + alpha-D-Ribose 1-phosphate (R01561, EC 2.4.2.1). Catalysed by purine-nucleoside phosphorylase: xapA; purine-nucleoside/S-methyl-5'-thioadenosine phosphorylase / adenosine deaminase: CBUD_0770.
Xanthine => Xanthosine 5'-phosphate. Xanthosine 5'-phosphate + Diphosphate <=> Xanthine + 5-Phospho-alpha-D-ribose 1-diphosphate (R02142, EC 2.4.2.8). Catalysed by hypoxanthine phosphoribosyltransferase: CBUD_1176.
Xanthosine 5'-phosphate => Xanthosine. Xanthosine 5'-phosphate + H2O <=> Xanthosine + Orthophosphate (R02719, EC 3.1.3.5). Catalysed by 5'-nucleotidase: CBUD_1318; 5'/3'-nucleotidase: surE.
Xanthosine <=> Xanthine. Xanthosine + Orthophosphate <=> Xanthine + alpha-D-Ribose 1-phosphate (R02297, EC 2.4.2.1). Catalysed by purine-nucleoside phosphorylase: xapA.
P1,P4-Bis(5'-adenosyl)tetraphosphate => ADP. P1,P4-Bis(5'-adenosyl)tetraphosphate + H2O <=> 2 ADP (R00125, EC 3.6.1.41). Catalysed by bis(5'-nucleosyl)-tetraphosphatase (symmetrical): apaH (CBUD_2085).
ATP => 3',5'-Cyclic AMP. ATP <=> 3',5'-Cyclic AMP + Diphosphate (R00089, EC 4.6.1.1). Catalysed by adenylate cyclase: CBUD_1171.
3',5'-Cyclic AMP => AMP. 3',5'-Cyclic AMP + H2O <=> AMP (R00191, EC 3.1.4.17, 3.1.4.53). Catalysed by 3',5'-cyclic-nucleotide phosphodiesterase: cpdP (CBUD_1625); 3',5'-cyclic-AMP phosphodiesterase: CBUD_A0061.
Guanine => GMP. GMP + Diphosphate <=> Guanine + 5-Phospho-alpha-D-ribose 1-diphosphate (R01229, EC 2.4.2.8). Catalysed by hypoxanthine phosphoribosyltransferase: CBUD_1176.
dGTP => dGMP. dGTP + H2O <=> dGMP + Diphosphate (R01855, EC 3.6.1.-). Catalysed by XTP/dITP diphosphohydrolase: CBUD_2059.
dGMP <=> Deoxyguanosine. dGMP + H2O <=> Deoxyguanosine + Orthophosphate (R01968, EC 3.1.3.5). Catalysed by 5'-nucleotidase: CBUD_1318; 5'/3'-nucleotidase: surE.
dGMP <=> dGDP. ATP + dGMP <=> ADP + dGDP (R02090, EC 2.7.4.8). Catalysed by guanylate kinase: gmk.
N6-Succino-2-amino-2'-deoxyadenylate => dZMP. N6-Succino-2-amino-2'-deoxyadenylate <=> dZMP + Fumarate (R12851, EC 4.3.2.2). Catalysed by adenylosuccinate lyase: purB.
dZMP => dZDP. dZMP + ATP <=> dZDP + ADP (R12852, EC 2.7.4.8). Catalysed by guanylate kinase: gmk.
dZDP => dZTP. dZDP + ATP <=> dZTP + ADP (R12853, EC 2.7.4.6). Catalysed by nucleoside-diphosphate kinase: ndk.
Deoxyguanosine <=> Guanine. Deoxyguanosine + Orthophosphate <=> Guanine + 2-Deoxy-D-ribose 1-phosphate (R01969, EC 2.4.2.1). Catalysed by purine-nucleoside phosphorylase: xapA.
GTP => Guanosine 3'-diphosphate 5'-triphosphate. ATP + GTP <=> AMP + Guanosine 3'-diphosphate 5'-triphosphate (R00429, EC 2.7.6.5). Catalysed by GTP pyrophosphokinase: CBUD_1462; GTP diphosphokinase / guanosine-3',5'-bis(diphosphate) 3'-diphosphatase: spoT (CBUD_1778).
Guanosine 3',5'-bis(diphosphate) <=> GDP. Guanosine 3',5'-bis(diphosphate) + H2O <=> GDP + Diphosphate (R00336, EC 3.1.7.2). Catalysed by GTP diphosphokinase / guanosine-3',5'-bis(diphosphate) 3'-diphosphatase: spoT.
GTP => 3',5'-Cyclic GMP. GTP <=> 3',5'-Cyclic GMP + Diphosphate (R00434, EC 4.6.1.1). Catalysed by adenylate cyclase: CBUD_1171.
3',5'-Cyclic GMP => GMP. 3',5'-Cyclic GMP + H2O <=> GMP (R01234, EC 3.1.4.17). Catalysed by 3',5'-cyclic-nucleotide phosphodiesterase: cpdP.
IDP <=> ITP. ATP + IDP <=> ADP + ITP (R00722, EC 2.7.4.6). Catalysed by nucleoside-diphosphate kinase: ndk.
ITP => IMP. ITP + H2O <=> IMP + Diphosphate (R00720, EC 3.6.1.66). Catalysed by XTP/dITP diphosphohydrolase: CBUD_2059.
ADP-ribose => D-Ribose 5-phosphate. ADP-ribose + H2O <=> AMP + D-Ribose 5-phosphate (R01054, EC 3.6.1.-). Catalysed by ADP compounds hydrolase: nudE (CBUD_1467).
alpha-D-Ribose 1-phosphate <=> D-Ribose 5-phosphate (R01057, EC 5.4.2.2). Catalysed by phosphomannomutase / phosphoglucomutase: algC (CBUD_1786).
XTP => Xanthosine 5'-phosphate. XTP + H2O <=> Xanthosine 5'-phosphate + Diphosphate (R02720, EC 3.6.1.66). Catalysed by XTP/dITP diphosphohydrolase: CBUD_2059.
dIDP <=> dITP. ATP + dIDP <=> ADP + dITP (R03530, EC 2.7.4.6). Catalysed by nucleoside-diphosphate kinase: ndk.
dITP => 2'-Deoxyinosine 5'-phosphate. dITP + H2O <=> 2'-Deoxyinosine 5'-phosphate + Diphosphate (R03531, EC 3.6.1.66). Catalysed by XTP/dITP diphosphohydrolase: CBUD_2059.
3'-AMP => Adenosine. 3'-AMP + H2O <=> Adenosine + Orthophosphate (R01562, EC 3.1.3.6). Catalysed by 5'/3'-nucleotidase: surE.
Guanosine 3'-phosphate => Guanosine. Guanosine 3'-phosphate + H2O <=> Guanosine + Orthophosphate (R02148, EC 3.1.3.6). Catalysed by 5'/3'-nucleotidase: surE.
Sulfate => Adenylyl sulfate. ATP + Sulfate <=> Diphosphate + Adenylyl sulfate (R00529, EC 2.7.7.4). Catalysed by sulfate adenylyltransferase: sat_cysC (CBUD_0714).

## Modules complete in this genome
Adenine ribonucleotide biosynthesis, IMP => ADP,ATP (M00049)
Guanine ribonucleotide biosynthesis, IMP => GDP,GTP (M00050)
Deoxyribonucleotide biosynthesis, ADP/GDP/CDP/UDP => dATP/dGTP/dCTP/dUTP (M00053)
PRPP biosynthesis, ribose-5P => PRPP (M00005)
